One subsystem of Phenylobacterium-zucineum (paromita98/RECONSTRUCTION-OF-GENOME-SCALE-METABOLIC-MODEL), a genome-scale metabolic model of Phenylobacterium zucineum: 4 reactions and 2 genes.

reaction | equation | compartment | EC | gene rule | PMID
ATP:L-aspartate 4-phosphotransferase | ATP + L-Aspartate <-> ADP + 4-Phospho-L-aspartate | cytosol | 2.7.2.4 | NC_011144_1_929450_928230 | -
L-Aspartate-4-semialdehyde:NADP+ oxidoreductase (phosphorylating) | Phosphate + NADP + L-Aspartate4-semialdehyde <-> H+ + NADPH + 4-Phospho-L-aspartate | cytosol | 1.2.1.11 | NC_011144_1_93136_92144 | -
L-Homoserine:NAD+ oxidoreductase | H+ + NADH + L-Aspartate4-semialdehyde -> NAD + L-Homoserine | cytosol | 1.1.1.3 | - | -
L-Homoserine:NADP+ oxidoreductase | H+ + NADPH + L-Aspartate4-semialdehyde -> NADP + L-Homoserine | cytosol | 1.1.1.3 | - | -

Subsystem: L-homoserine biosynthesis